Benzoate degradation in Escherichia coli FDA507
Subsystem of AGORA2 Escherichia coli FDA507, a genome-scale metabolic model of Escherichia coli FDA507, version 2.01. It holds 3 reactions and 2 genes.

1. 3-oxoadipyl-CoA thiolase (3OXCOAT), EC 2.3.1.174
   CoA + 3-Oxoadipyl-CoA → Acetyl-CoA + Succinyl-CoA  (cytosol)

2. 1,2-dihydrodihydroxybenzoate dehydrogenase (BZDIOLDH), EC 1.3.1.25
   cis-1,2-dihydroxycyclohexa-3,5-diene-1-carboxylate + NAD+ → Catechol + CO2 + H+ + NADH  (cytosol)
   Genes: WP_000347633.1

3. benzoylformate carboxy-lyase (BZLFCL)
   Benzoylformate + H+ ⇌ Benzaldehyde + CO2  (cytosol)
   Genes: BD37_RS13395